One subsystem of AGORA2 Bifidobacterium breve HPH0326, a genome-scale metabolic model of Bifidobacterium breve HPH0326, version 2.01: 168 reactions and 94 genes (part 1 of 2).

reaction | equation | compartment | EC | gene rule | PMID
S-Propane-1,2-diol facilitated transport | (S)-propane-1,2-diol [extracellular space] ⇌ (S)-propane-1,2-diol [cytosol] | several | - | - | -
4-aminobenzoic acid transport via proton symport | 4-Aminobenzoate [extracellular space] + H+ [extracellular space] → 4-Aminobenzoate [cytosol] + H+ [cytosol] | several | - | - | -
Acetaldehyde Reversible Transport | Acetaldehyde [extracellular space] ⇌ Acetaldehyde [cytosol] | several | - | - | -
N-Acetyl-D-glucosamine transport via PEP:Pyr PTS | N-acetyl-D-glucosamine [extracellular space] + Phosphoenolpyruvate [cytosol] → N-acetyl-D-glucosamine 6-phosphate(2-) [cytosol] + Pyruvate [cytosol] | several | 2.7.1.69 | (6666666.58908.peg.20 or 6666666.58908.peg.1258) and 6666666.58908.peg.261 and (6666666.58908.peg.20 or 6666666.58908.peg.1258) | -
acetate transporter | Acetate [extracellular space] ⇌ Acetate [cytosol] | several | - | - | -
adenine transport in via proton symport | Adenine [extracellular space] + H+ [extracellular space] → Adenine [cytosol] + H+ [cytosol] | several | - | - | -
L-alanyl-L-aspartate transport via ABC system | L-alanyl-L-aspartate [extracellular space] + ATP [cytosol] + H2O [cytosol] → ADP [cytosol] + L-alanyl-L-aspartate [cytosol] + H+ [cytosol] + phosphate [cytosol] | several | - | (6666666.58908.peg.340 or 6666666.58908.peg.1455 or 6666666.58908.peg.1876 or 6666666.58908.peg.647) or (6666666.58908.peg.1335 or 6666666.58908.peg.713) or (6666666.58908.peg.717 or 6666666.58908.peg.621) | -
L-alanyl-L-glutamine transport via ABC system | L-alanyl-L-glutamine [extracellular space] + ATP [cytosol] + H2O [cytosol] → ADP [cytosol] + L-alanyl-L-glutamine [cytosol] + H+ [cytosol] + phosphate [cytosol] | several | - | (6666666.58908.peg.340 or 6666666.58908.peg.1455 or 6666666.58908.peg.1876 or 6666666.58908.peg.647) or (6666666.58908.peg.1335 or 6666666.58908.peg.713) or (6666666.58908.peg.717 or 6666666.58908.peg.621) | -
L-alanyl-L-glutamate transport via ABC system | L-alanyl-L-glutamate [extracellular space] + ATP [cytosol] + H2O [cytosol] → ADP [cytosol] + L-alanyl-L-glutamate [cytosol] + H+ [cytosol] + phosphate [cytosol] | several | - | (6666666.58908.peg.340 or 6666666.58908.peg.1455 or 6666666.58908.peg.1876 or 6666666.58908.peg.647) or (6666666.58908.peg.1335 or 6666666.58908.peg.713) or (6666666.58908.peg.717 or 6666666.58908.peg.621) | -
L-alanylglycine transport via ABC system | L-alanylglycine [extracellular space] + ATP [cytosol] + H2O [cytosol] → ADP [cytosol] + L-alanylglycine [cytosol] + H+ [cytosol] + phosphate [cytosol] | several | - | (6666666.58908.peg.340 or 6666666.58908.peg.1455 or 6666666.58908.peg.1876 or 6666666.58908.peg.647) or (6666666.58908.peg.1335 or 6666666.58908.peg.713) or (6666666.58908.peg.717 or 6666666.58908.peg.621) | -
L-alanyl-L-histidine transport via ABC system | L-alanyl-L-histidine [extracellular space] + ATP [cytosol] + H2O [cytosol] → ADP [cytosol] + L-alanyl-L-histidine [cytosol] + H+ [cytosol] + phosphate [cytosol] | several | - | (6666666.58908.peg.340 or 6666666.58908.peg.1455 or 6666666.58908.peg.1876 or 6666666.58908.peg.647) or (6666666.58908.peg.1335 or 6666666.58908.peg.713) or (6666666.58908.peg.717 or 6666666.58908.peg.621) | -
L-alanyl-L-leucine transport via ABC system | L-alanyl-L-leucine [extracellular space] + ATP [cytosol] + H2O [cytosol] → ADP [cytosol] + L-alanyl-L-leucine [cytosol] + H+ [cytosol] + phosphate [cytosol] | several | - | (6666666.58908.peg.340 or 6666666.58908.peg.1455 or 6666666.58908.peg.1876 or 6666666.58908.peg.647) or (6666666.58908.peg.1335 or 6666666.58908.peg.713) or (6666666.58908.peg.717 or 6666666.58908.peg.621) | -
L-alanyl-L-threonine transport via ABC system | L-alanyl-L-threonine [extracellular space] + ATP [cytosol] + H2O [cytosol] → ADP [cytosol] + L-alanyl-L-threonine [cytosol] + H+ [cytosol] + phosphate [cytosol] | several | - | (6666666.58908.peg.340 or 6666666.58908.peg.1455 or 6666666.58908.peg.1876 or 6666666.58908.peg.647) or (6666666.58908.peg.1335 or 6666666.58908.peg.713) or (6666666.58908.peg.717 or 6666666.58908.peg.621) | -
L-Alanine Reversible Transport via Proton Symport | L-alanine [extracellular space] + H+ [extracellular space] ⇌ L-alanine [cytosol] + H+ [cytosol] | several | - | - | -
arbutin transport via PEP:Pyr PTS | Arbutin [extracellular space] + Phosphoenolpyruvate [cytosol] → Arbutin 6-phosphate [cytosol] + Pyruvate [cytosol] | several | - | 6666666.58908.peg.1083 and 6666666.58908.peg.261 and 6666666.58908.peg.1083 and 6666666.58908.peg.1083 | -
L-arabinose transport via ABC system | L-arabinose [extracellular space] + ATP [cytosol] + H2O [cytosol] → ADP [cytosol] + L-arabinose [cytosol] + H+ [cytosol] + phosphate [cytosol] | several | 3.6.3.17 | 6666666.58908.peg.4 and (6666666.58908.peg.108 or 6666666.58908.peg.112 or 6666666.58908.peg.89 or 6666666.58908.peg.6 or 6666666.58908.peg.110 or 6666666.58908.peg.107 or 6666666.58908.peg.1357 or 6666666.58908.peg.93) and (6666666.58908.peg.104 or 6666666.58908.peg.5 or 6666666.58908.peg.1355) | -
L-arabinose transport via proton symport | L-arabinose [extracellular space] + H+ [extracellular space] ⇌ L-arabinose [cytosol] + H+ [cytosol] | several | - | 6666666.58908.peg.500 or 6666666.58908.peg.504 | -
L-asparagine reversible transport via proton symport | L-asparagine [extracellular space] + H+ [extracellular space] ⇌ L-asparagine [cytosol] + H+ [cytosol] | several | - | - | -
L-aspartate reversible transport via proton symport | L-aspartate [extracellular space] + H+ [extracellular space] ⇌ L-aspartate [cytosol] + H+ [cytosol] | several | - | - | -
Bile acid transport, cholate | Cholate [extracellular space] + H+ [extracellular space] ⇌ Cholate [cytosol] + H+ [cytosol] | several | - | - | -
Bile acid transport, chenodeoxycholate | chenodeoxycholate [extracellular space] + H+ [extracellular space] ⇌ chenodeoxycholate [cytosol] + H+ [cytosol] | several | - | - | -
Biotin transport via ABC system | ATP [cytosol] + Biotin [extracellular space] + H2O [cytosol] → ADP [cytosol] + Biotin [cytosol] + H+ [cytosol] + phosphate [cytosol] | several | - | 1203540.3.1229_16.peg | -
Calcium transport via proton antiport, irreversible | calcium(2+) [extracellular space] + H+ [cytosol] → calcium(2+) [cytosol] + H+ [extracellular space] | several | - | - | -
Cobalamin secretion | Cob(I)alamin [cytosol] → Cob(I)alamin [extracellular space] | several | - | - | -
cadmium transport out via ABC system | ATP [cytosol] + Cadmium [cytosol] + H2O [cytosol] → ADP [cytosol] + Cadmium [extracellular space] + H+ [cytosol] + phosphate [cytosol] | several | 3.6.3.3, 3.6.3.46 | 6666666.58908.peg.314 or 6666666.58908.peg.174 | -
cadmium transport out via antiport, reversible | Cadmium [cytosol] + H+ [extracellular space] + potassium [extracellular space] ⇌ Cadmium [extracellular space] + H+ [cytosol] + potassium [cytosol] | several | - | 6666666.58908.peg.1385 | -
potassium transport via uniport reversible (facilitated diffusion) | potassium [extracellular space] ⇌ potassium [cytosol] | several | - | - | -
potassium proton antiporter irreversible | H+ [extracellular space] + potassium [cytosol] → H+ [cytosol] + potassium [extracellular space] | several | - | 6666666.58908.peg.1969 | -
Zinc transport out via antiport | H+ [extracellular space] + potassium [extracellular space] + Zinc [cytosol] ⇌ H+ [cytosol] + potassium [cytosol] + Zinc [extracellular space] | several | - | 6666666.58908.peg.1385 | -
zinc transport via ABC system | ATP [cytosol] + H2O [cytosol] + Zinc [extracellular space] → ADP [cytosol] + H+ [cytosol] + phosphate [cytosol] + Zinc [cytosol] | several | 3.6.3.5 | 6666666.58908.peg.2016 and (6666666.58908.peg.2017 or 6666666.58908.peg.668) and 6666666.58908.peg.2015 | -
Cellotetraose transport via ATP transporter | ATP [cytosol] + Cellotetrose [extracellular space] + H2O [cytosol] → ADP [cytosol] + Cellotetrose [cytosol] + H+ [cytosol] + phosphate [cytosol] | several | - | - | -
L-cysteinylglycine transport via ABC system | ATP [cytosol] + L-cysteinylglycine [extracellular space] + H2O [cytosol] → ADP [cytosol] + L-cysteinylglycine [cytosol] + H+ [cytosol] + phosphate [cytosol] | several | - | (6666666.58908.peg.340 or 6666666.58908.peg.1455 or 6666666.58908.peg.1876 or 6666666.58908.peg.647) or (6666666.58908.peg.1335 or 6666666.58908.peg.713) or (6666666.58908.peg.717 or 6666666.58908.peg.621) | -
CO2 Transporter via Diffusion | CO2 [extracellular space] ⇌ CO2 [cytosol] | several | - | - | -
cobalt transport in/out via permease (no H+) | Co2+ [cytosol] ⇌ Co2+ [extracellular space] | several | - | 6666666.58908.peg.1577 | -
L-cysteine transport via ABC system | ATP [cytosol] + L-cysteine [extracellular space] + H2O [cytosol] → ADP [cytosol] + L-cysteine [cytosol] + H+ [cytosol] + phosphate [cytosol] | several | 3.6.3.21 | 1203540.3.1271_20.peg | -
Deoxycholate exporter | deoxycholic acid [cytosol] + H+ [cytosol] ⇌ deoxycholic acid [extracellular space] + H+ [extracellular space] | several | - | - | -
Dextrin uptake via ABC transporter | ATP [cytosol] + Dextrin [extracellular space] + H2O [cytosol] → ADP [cytosol] + Dextrin [cytosol] + H+ [cytosol] + phosphate [cytosol] | several | - | - | -
Deoxyribose transport via ABC system | ATP [cytosol] + 2-deoxy-D-ribose [extracellular space] + H2O [cytosol] → ADP [cytosol] + 2-deoxy-D-ribose [cytosol] + H+ [cytosol] + phosphate [cytosol] | several | - | 6666666.58908.peg.902 and (6666666.58908.peg.1302 or 6666666.58908.peg.30) and (6666666.58908.peg.31 or 6666666.58908.peg.903 or 6666666.58908.peg.1301) and 6666666.58908.peg.901 | -
ethanol reversible transport via proton symport | Ethanol [extracellular space] + H+ [extracellular space] ⇌ Ethanol [cytosol] + H+ [cytosol] | several | - | - | -
iron (II) transport via ABC system | ATP [cytosol] + Fe2+ [extracellular space] + H2O [cytosol] → ADP [cytosol] + Fe2+ [cytosol] + H+ [cytosol] + phosphate [cytosol] | several | - | 6666666.58908.peg.2119 or 6666666.58908.peg.2120 | -
iron (III) transport via ABC system | ATP [cytosol] + Fe3+ [extracellular space] + H2O [cytosol] → ADP [cytosol] + Fe3+ [cytosol] + H+ [cytosol] + phosphate [cytosol] | several | 3.6.3.30 | - | -
Folate Transport by ABCa11 | ATP [cytosol] + Folate [cytosol] + H2O [cytosol] → ADP [cytosol] + Folate [extracellular space] + H+ [cytosol] + phosphate [cytosol] | several | - | 1203540.3.917_27.peg | -
Folate secretion | Folate [cytosol] → Folate [extracellular space] | several | - | - | -
formate transport via diffusion | Formate [extracellular space] ⇌ Formate [cytosol] | several | - | - | -
D-fructose transport via PEP:Pyr PTS | D-Fructose [extracellular space] + Phosphoenolpyruvate [cytosol] → D-Fructose 1-phosphate [cytosol] + Pyruvate [cytosol] | several | - | 6666666.58908.peg.261 and (6666666.58908.peg.873 or 6666666.58908.peg.874) and 6666666.58908.peg.874 and (6666666.58908.peg.875 or 6666666.58908.peg.874) | -
Transport of D-Fructose via Uniport | D-Fructose [extracellular space] ⇌ D-Fructose [cytosol] | several | - | - | -
L-fucose transport via proton symport (2 per proton) | 2 L-fucose [extracellular space] + H+ [extracellular space] ⇌ 2 L-fucose [cytosol] + H+ [cytosol] | several | - | - | -
fumarate irreversible transport via symport | Fumarate [extracellular space] + H+ [extracellular space] → Fumarate [cytosol] + H+ [cytosol] | several | - | - | -
galactosamine transport (proton symport) | D-Galactosamine [extracellular space] + H+ [extracellular space] ⇌ D-Galactosamine [cytosol] + H+ [cytosol] | several | - | - | -
Galactitol transport via PEP:Pyr PTS | galactitol [extracellular space] + Phosphoenolpyruvate [cytosol] → Galactitol 1-phosphate [cytosol] + Pyruvate [cytosol] | several | - | 6666666.58908.peg.261 | -
D-galactose transport via ABC system | ATP [cytosol] + D-Galactose [extracellular space] + H2O [cytosol] → ADP [cytosol] + D-Galactose [cytosol] + H+ [cytosol] + phosphate [cytosol] | several | 3.6.3.17 | - | -
Galactose Transport (Uniport) | D-Galactose [extracellular space] ⇌ D-Galactose [cytosol] | several | - | - | -
D-Galactose Transport via Proton Symport | D-Galactose [extracellular space] + 2 H+ [extracellular space] → D-Galactose [cytosol] + 2 H+ [cytosol] | several | - | 6666666.58908.peg.500 or 6666666.58908.peg.504 | -
D-glucosamine transport via PEP:Pyr PTS | D-Glucosamine [extracellular space] + Phosphoenolpyruvate [cytosol] → D-Glucosamine 6-phosphate [cytosol] + Pyruvate [cytosol] | several | - | 6666666.58908.peg.261 | -
D-glucose transport via ABC system | ATP [cytosol] + D-glucose [extracellular space] + H2O [cytosol] → ADP [cytosol] + D-glucose [cytosol] + H+ [cytosol] + phosphate [cytosol] | several | 3.6.3.17 | 6666666.58908.peg.4 and (6666666.58908.peg.108 or 6666666.58908.peg.112 or 6666666.58908.peg.89 or 6666666.58908.peg.6 or 6666666.58908.peg.110 or 6666666.58908.peg.107 or 6666666.58908.peg.1357 or 6666666.58908.peg.93) and (6666666.58908.peg.104 or 6666666.58908.peg.5 or 6666666.58908.peg.1355) | -
D-glucose transport via PEP:Pyr PTS | D-glucose [extracellular space] + Phosphoenolpyruvate [cytosol] → D-Glucose 6-phosphate [cytosol] + Pyruvate [cytosol] | several | - | (6666666.58908.peg.261) or (6666666.58908.peg.1259 and 6666666.58908.peg.1259) | -
D-glucose transport in via proton symport | D-glucose [extracellular space] + H+ [extracellular space] → D-glucose [cytosol] + H+ [cytosol] | several | - | 6666666.58908.peg.842 | -
L-glutamate transport via proton symport, reversible | L-glutamate [extracellular space] + H+ [extracellular space] ⇌ L-glutamate [cytosol] + H+ [cytosol] | several | - | - | -
Glycyl-L-asparagine transport via ABC system | ATP [cytosol] + Glycyl-L-asparagine [extracellular space] + H2O [cytosol] → ADP [cytosol] + Glycyl-L-asparagine [cytosol] + H+ [cytosol] + phosphate [cytosol] | several | - | (6666666.58908.peg.340 or 6666666.58908.peg.1455 or 6666666.58908.peg.1876 or 6666666.58908.peg.647) or (6666666.58908.peg.1335 or 6666666.58908.peg.713) or (6666666.58908.peg.717 or 6666666.58908.peg.621) | -
Glycyl-L-aspartate transport via ABC system | ATP [cytosol] + Glycyl-L-aspartate [extracellular space] + H2O [cytosol] → ADP [cytosol] + Glycyl-L-aspartate [cytosol] + H+ [cytosol] + phosphate [cytosol] | several | - | (6666666.58908.peg.340 or 6666666.58908.peg.1455 or 6666666.58908.peg.1876 or 6666666.58908.peg.647) or (6666666.58908.peg.1335 or 6666666.58908.peg.713) or (6666666.58908.peg.717 or 6666666.58908.peg.621) | -
Gly-Cys ABC transporter | ATP [cytosol] + Gly-Cys [extracellular space] + H2O [cytosol] → ADP [cytosol] + Gly-Cys [cytosol] + H+ [cytosol] + phosphate [cytosol] | several | - | (6666666.58908.peg.340 or 6666666.58908.peg.1455 or 6666666.58908.peg.1876 or 6666666.58908.peg.647) or (6666666.58908.peg.1335 or 6666666.58908.peg.713) or (6666666.58908.peg.717 or 6666666.58908.peg.621) | -
Glycerol Transport via Channel | Glycerol [cytosol] ⇌ Glycerol [extracellular space] | several | - | 6666666.58908.peg.313 | -
Glycyl-L-glutamine transport via ABC system | ATP [cytosol] + Glycyl-L-glutamine [extracellular space] + H2O [cytosol] → ADP [cytosol] + Glycyl-L-glutamine [cytosol] + H+ [cytosol] + phosphate [cytosol] | several | - | (6666666.58908.peg.340 or 6666666.58908.peg.1455 or 6666666.58908.peg.1876 or 6666666.58908.peg.647) or (6666666.58908.peg.1335 or 6666666.58908.peg.713) or (6666666.58908.peg.717 or 6666666.58908.peg.621) | -
Glycyl-L-glutamate transport via ABC system | ATP [cytosol] + Glycyl-L-glutamate [extracellular space] + H2O [cytosol] → ADP [cytosol] + Glycyl-L-glutamate [cytosol] + H+ [cytosol] + phosphate [cytosol] | several | - | (6666666.58908.peg.340 or 6666666.58908.peg.1455 or 6666666.58908.peg.1876 or 6666666.58908.peg.647) or (6666666.58908.peg.1335 or 6666666.58908.peg.713) or (6666666.58908.peg.717 or 6666666.58908.peg.621) | -
Transport of Glycylleucine by the Apical Pept1 Amino Acid Transporters | Glycylleucine [extracellular space] + H+ [extracellular space] → Glycylleucine [cytosol] + H+ [cytosol] | several | - | (6666666.58908.peg.340 or 6666666.58908.peg.1455 or 6666666.58908.peg.1876 or 6666666.58908.peg.647) or (6666666.58908.peg.1335 or 6666666.58908.peg.713) or (6666666.58908.peg.717 or 6666666.58908.peg.621) | -
Glycyl-L-methionine transport via ABC system | ATP [cytosol] + Glycyl-L-methionine [extracellular space] + H2O [cytosol] → ADP [cytosol] + Glycyl-L-methionine [cytosol] + H+ [cytosol] + phosphate [cytosol] | several | - | (6666666.58908.peg.340 or 6666666.58908.peg.1455 or 6666666.58908.peg.1876 or 6666666.58908.peg.647) or (6666666.58908.peg.1335 or 6666666.58908.peg.713) or (6666666.58908.peg.717 or 6666666.58908.peg.621) | -
Glycyl-L-phenylalanine transport via ABC system | ATP [cytosol] + Glycylphenylalanine [extracellular space] + H2O [cytosol] → ADP [cytosol] + Glycylphenylalanine [cytosol] + H+ [cytosol] + phosphate [cytosol] | several | - | (6666666.58908.peg.340 or 6666666.58908.peg.1455 or 6666666.58908.peg.1876 or 6666666.58908.peg.647) or (6666666.58908.peg.1335 or 6666666.58908.peg.713) or (6666666.58908.peg.717 or 6666666.58908.peg.621) | -
Glycyl-L-proline transport via ABC system | ATP [cytosol] + Glycylproline [extracellular space] + H2O [cytosol] → ADP [cytosol] + Glycylproline [cytosol] + H+ [cytosol] + phosphate [cytosol] | several | - | (6666666.58908.peg.340 or 6666666.58908.peg.1455 or 6666666.58908.peg.1876 or 6666666.58908.peg.647) or (6666666.58908.peg.1335 or 6666666.58908.peg.713) or (6666666.58908.peg.717 or 6666666.58908.peg.621) | -
Glycyl-L-tyrosine transport via ABC system | ATP [cytosol] + Glycyl-L-tyrosine [extracellular space] + H2O [cytosol] → ADP [cytosol] + Glycyl-L-tyrosine [cytosol] + H+ [cytosol] + phosphate [cytosol] | several | - | (6666666.58908.peg.340 or 6666666.58908.peg.1455 or 6666666.58908.peg.1876 or 6666666.58908.peg.647) or (6666666.58908.peg.1335 or 6666666.58908.peg.713) or (6666666.58908.peg.717 or 6666666.58908.peg.621) | -
H2O Transport via Diffusion | H2O [extracellular space] ⇌ H2O [cytosol] | several | - | - | -
Heme transport via ABC system | ATP [cytosol] + H2O [cytosol] + Protoheme [extracellular space] → ADP [cytosol] + H+ [cytosol] + Protoheme [cytosol] + phosphate [cytosol] | several | 3.6.3.41 | - | -
Mercury (Hg+2) ABC transporter | ATP [cytosol] + H2O [cytosol] + Hg2+ [cytosol] → ADP [cytosol] + H+ [cytosol] + Hg2+ [extracellular space] + phosphate [cytosol] | several | - | 6666666.58908.peg.314 or 6666666.58908.peg.174 | -
L-histidine reversible transport via proton symport | H+ [extracellular space] + L-histidine [extracellular space] ⇌ H+ [cytosol] + L-histidine [cytosol] | several | - | - | -
Hydroxymethylpyrimidine transport via ABC | 4-Amino-5-hydroxymethyl-2-methylpyrimidine [extracellular space] + ATP [cytosol] + H2O [cytosol] → 4-Amino-5-hydroxymethyl-2-methylpyrimidine [cytosol] + ADP [cytosol] + H+ [cytosol] + phosphate [cytosol] | several | - | 1203540.3.1944_29.peg or 1203540.3.1945_28.peg or 1203540.3.865_26.peg | -
Hypoxanthine Transport | Hypoxanthine [extracellular space] ⇌ Hypoxanthine [cytosol] | several | - | 6666666.58908.peg.1180 | -

Subsystem: Transport, extracellular